A KEGG organism pathway
Organism: Bacillus anthracis A0248 (Prokaryotes > Bacteria > Bacilli > Bacillus)
The steps and any description are KEGG's general ones. This genome's genes are matched to them by orthology.

Reactions
Phosphonoacetaldehyde => Acetaldehyde. Phosphonoacetaldehyde + H2O <=> Acetaldehyde + Orthophosphate (R00747, EC 3.11.1.1). Catalysed by phosphonoacetaldehyde hydrolase: phnX (BAA_1407).
2-Aminoethylphosphonate => Phosphonoacetaldehyde. 2-Aminoethylphosphonate + Pyruvate <=> Phosphonoacetaldehyde + L-Alanine (R04152, EC 2.6.1.37). Catalysed by 2-aminoethylphosphonate-pyruvate transaminase: BAA_1408.

The pathway described above: Phosphonate and phosphinate metabolism - Bacillus anthracis A0248
KEGG pathway bai00440
Class: Metabolism > Metabolism of other amino acids

Natural products containing carbon-phosphorous bonds, so-called C-P compounds, are derivatives of phosphonate and phosphinate with substitution of alkyl group for hydrogen of phosphorus-hydrogen bonds. C-P compounds have been found in many organisms, but only protists and bacteria, mostly Actinobacteria, have biosynthetic capacity. A common reaction in the biosynthetic pathway is C-P bond forming reaction from phosphoenolpyruvate (PEP) to phosphonopyruvate (PnPy) catalyzed by PEP phosphomutase. 2-Aminoethylphosphonate (AEP) is the most abundant C-P compound in the natural world. AEP derivatives include phosphonoprotein, phosphonoglycan, and phosphonolipid. Other known C-P compounds are bioactive substances used in medicine (antibiotics) and agriculture (herbicide) such as fosfomycin, FR-33289, rhizocticin, and bialaphos.
